Pathway: Pathogenic Escherichia coli infection - Salmonella enterica subsp. enterica serovar Tennessee
KEGG pathway senc05130
Organism: Salmonella enterica subsp. enterica serovar Tennessee (Prokaryotes > Bacteria > Enterobacteria > Salmonella)
The steps and any description are KEGG's general ones. This genome's genes are matched to them by orthology.
Class: Human Diseases > Infectious disease: bacterial

[Genes]
- SEET0819_13100: glyceraldehyde-3-phosphate dehydrogenase [K00134; EC 1.2.1.12]
- SEET0819_17195: glyceraldehyde-3-phosphate dehydrogenase [K00134; EC 1.2.1.12]
- SEET0819_13685: type III secretion system needle protein SsaG [K03221]
- SEET0819_21185: type III secretion system needle complex protein PrgI [K03221]
- SEET0819_21180: type III secretion system needle complex protein PrgJ [K22487]
